Unassigned in Cutibacterium acnes TypeIA2 P acn17
Subsystem of AGORA2 Cutibacterium acnes TypeIA2 P acn17, a genome-scale metabolic model of Cutibacterium acnes TypeIA2 P acn17, version 2.01. It holds 5 reactions and 25 genes.

1. Propanoate:CoA ligase (AMP-forming) irreversible
   ATP + proton + Propionate -> Propinol adenylate + Diphosphate  (cytosol)
   Genes: TIA2EST22_RS04520 or TIA2EST22_RS04525 or TIA2EST22_RS12260

2. Propinol Adenylate:Coa Ligase (AMP-Forming) Ec:6.2.1.17 Ec:6.2.1.1
   Propinol adenylate + Coenzyme A <-> AMP + proton + Propanoyl-CoA  (cytosol)
   Genes: TIA2EST22_RS04520 or TIA2EST22_RS12260 or TIA2EST22_RS04525
   MetaNetX MNXR5630

3. ATP:(R)-Glycerate 3-Phosphotransferase Ec:2.7.1.31
   ATP + D-glycerate -> 3-Phospho-D-glycerate + ADP + proton  (cytosol)
   Genes: (TIA2EST22_RS11470 or TIA2EST22_RS11500 or TIA2EST22_RS04270 or TIA2EST22_RS04330 or TIA2EST22_RS11040 or TIA2EST22_RS06685 or TIA2EST22_RS05425 or TIA2EST22_RS00215 or TIA2EST22_RS06490 or TIA2EST22_RS08225 or TIA2EST22_RS06150 or TIA2EST22_RS05465 or TIA2EST22_RS01255 or TIA2EST22_RS12030 or TIA2EST22_RS04320 or TIA2EST22_RS04630 or TIA2EST22_RS12390 or TIA2EST22_RS11885 or TIA2EST22_RS00880) or (TIA2EST22_RS06100 or WP_002524933.1)
   MetaNetX MNXR2756

4. Isocitrate:NADP+ Oxidoreductase (Decarboxylating) Ec:1.1.1.42
   Isocitrate + Nicotinamide adenine dinucleotide phosphate <-> oxalatosuccinate(3-) + proton + Nicotinamide adenine dinucleotide phosphate - reduced  (cytosol)
   Genes: TIA2EST22_RS08605
   KEGG R01899; MetaNetX MNXR105340

5. Oxalosuccinate:NADP+ Oxidoreductase (Decarboxylating) Ec:1.1.1.42
   oxalatosuccinate(3-) + proton -> 2-Oxoglutarate + Carbon dioxide  (cytosol)
   Genes: TIA2EST22_RS08605
   KEGG R00268; MetaNetX MNXR105305